Pyrimidine catabolism in Streptococcus agalactiae MRI Z1 023
Subsystem of AGORA2 Streptococcus agalactiae MRI Z1 023, a genome-scale metabolic model of Streptococcus agalactiae MRI Z1 023, version 2.01. It holds 14 reactions and 14 genes.

- 2-Deoxy-5-hydroxymethylcytidine-5-diphosphate + ATP <=> 2-Deoxy-5-hydroxymethylcytidine-5-triphosphate + ADP in the cytosol. ATP:2-deoxy-5-hydroxymethylcytidine-5-diphosphate phosphotransferase, encoded by ndk.
- dCMP + H2O + H+ => dUMP + Ammonium in the cytosol. dCMP deaminase irreversible, encoded by SAG0141_RS115810.
- dUMP + H2O => Deoxyuridine + phosphate in the cytosol. 5-Nucleotidase (dUMP) (EC 3.1.3.5, 3.1.3.89), encoded by SAG0141_RS119640. Rhea 29358; KEGG R02102; MetaNetX MNXR102028.
- dCTP + 2 H2O => dUMP + Ammonium + Diphosphate in the cytosol. dCTP aminohydrolase (dUMP-forming), encoded by QOR44_RS04440 or SAG0141_RS113360. MetaNetX MNXR93919.
- dUTP + H2O => dUMP + H+ + Diphosphate in the cytosol. DUTP Diphosphatase (EC 3.6.1.-, 3.6.1.23, 3.6.1.9), encoded by (SAG0141_RS116220 or QOR44_RS00815) or (QOR44_RS00955 or SAG0141_RS116090). Rhea 10251; KEGG R02100; MetaNetX MNXR97822.
- H2O + UMP => phosphate + Uridine in the cytosol. 5-Nucleotidase (UMP) (EC 3.1.3.5), encoded by SAG0141_RS119640. Rhea 29362; KEGG R00963; MetaNetX MNXR102032.
- phosphate + Uridine <=> alpha-D-Ribose 1-phosphate + uracil in the cytosol. Pyrimidine-Nucleoside Phosphorylase (Uracil) (EC 2.4.2.2, 2.4.2.3), encoded by udp or SAG0141_RS111165 or SAG0141_RS120410. Rhea 24391; KEGG R01876; MetaNetX MNXR103377.
- dCMP + H2O => Deoxycytidine + phosphate in the cytosol. 5-Nucleotidase (dCMP) (EC 3.1.3.5, 3.1.3.89), encoded by SAG0141_RS119640. Rhea 29366; KEGG R01664; MetaNetX MNXR102033.
- Deoxycytidine + H2O + H+ => Deoxyuridine + Ammonium in the cytosol. Deoxycytidine Deaminase (EC 3.5.4.5), encoded by (SAG0141_RS113360 or QOR44_RS04440) or SAG0141_RS111625. Rhea 13436; KEGG R02485; MetaNetX MNXR97207.
- CMP + H2O => Cytidine + phosphate in the cytosol. 5-Nucleotidase (CMP) (EC 3.1.3.5, 3.1.3.91), encoded by SAG0141_RS119640. Rhea 29370; KEGG R00511; MetaNetX MNXR102034.
- Cytidine + H2O + H+ => Ammonium + Uridine in the cytosol. Cytidine Deaminase (EC 3.5.4.5), encoded by (QOR44_RS04440 or SAG0141_RS113360) or SAG0141_RS111625. Rhea 16072; KEGG R01878; MetaNetX MNXR97039.
- dTMP + H2O => phosphate + Thymidine in the cytosol. 5-Nucleotidase (dTMP) (EC 3.1.3.35, 3.1.3.5, 3.1.3.89), encoded by SAG0141_RS119640. Rhea 11083; KEGG R01569; MetaNetX MNXR102035.
- 5,6-dihydrouracil + NAD+ => H+ + NADH + uracil in the cytosol. 5, 6-Dihydrouracil:NAD+ Oxidoreductase (EC 1.3.1.1), encoded by WP_017648342.1. MetaNetX MNXR5810.
- H+ + NADH + Thymine => 5,6-dihydrothymine + NAD+ in the cytosol. 5, 6-Dihydrothymine:NAD+ Oxidoreductase (EC 1.3.1.1), encoded by WP_017648342.1. KEGG R01414; MetaNetX MNXR105323.